blankName (saracardoso/Metabolic_Models): Beta oxidation of poly-unsaturated fatty acids (mitochondrial)
Organism: Homo sapiens
22 reactions and 11 genes.

1. MAR01174, EC 2.3.1.16, 1.1.1.211
   3-oxo-10(R)-hydroxy-octadeca-(6E,8E,12Z)-trienoate + CoA → 8(R)-hydroxy-hexadeca-(4E,6E,10Z)-trienoate + acetyl-CoA  (mitochondria)
   Genes: HADHA and HADHB and ACAA2
   Evidence: PMID 11356170

2. MAR01175, EC 1.3.3.6
   8(R)-hydroxy-hexadeca-(4E,6E,10Z)-trienoate + O2 → 8(R)-hydroxy-hexadeca-(2E,4E,6E,10Z)-tetraenoate + H2O2  (mitochondria)
   Genes: ACOX3 or ACOX1
   Evidence: PMID 11356170

3. MAR01176, EC 1.3.1.34
   8(R)-hydroxy-hexadeca-(2E,4E,6E,10Z)-tetraenoate + H+ + NADPH → 8(R)-hydroxy-hexadeca-(2E,6E,10Z)-trienoate + NADP+  (mitochondria)
   Genes: DECR1 or DECR2
   Evidence: PMID 11356170

4. MAR01177, EC 4.2.1.17
   8(R)-hydroxy-hexadeca-(2E,6E,10Z)-trienoate + H2O → 3(S),8(R)-dihydroxy-(6E,10Z)-hexadecadienoate  (mitochondria)
   Genes: HADHA and EHHADH and ECHS1
   Evidence: PMID 11356170

5. MAR01178, EC 1.1.1.35, 1.1.1.211
   3(S),8(R)-dihydroxy-(6E,10Z)-hexadecadienoate + NAD+ → 3-oxo-8(R)-hydroxy-hexadeca-(6E,10Z)-dienoate + H+ + NADH  (mitochondria)
   Genes: HSD17B10 and HADHA and HADH
   Evidence: PMID 11356170

6. MAR01179, EC 2.3.1.16, 1.1.1.211
   3-oxo-8(R)-hydroxy-hexadeca-(6E,10Z)-dienoate + CoA → 6(R)-hydroxy-tetradeca-(4E,8Z)-dienoate + acetyl-CoA  (mitochondria)
   Genes: HADHA and HADHB and ACAA2
   Evidence: PMID 11356170

7. MAR01180, EC 1.3.3.6
   6(R)-hydroxy-tetradeca-(4E,8Z)-dienoate + O2 → 6(R)-hydroxy-tetradeca-(2E,4E,8Z)-trienoate + H2O2  (mitochondria)
   Genes: ACOX3 or ACOX1
   Evidence: PMID 11356170

8. MAR01181, EC 1.3.1.34
   6(R)-hydroxy-tetradeca-(2E,4E,8Z)-trienoate + H+ + NADPH ⇌ 6(R)-hydroxy-tetradeca-(2E,8Z)-dienoate + NADP+  (mitochondria)
   Genes: DECR1 or DECR2
   Evidence: PMID 11356170

9. MAR01182, EC 4.2.1.17
   6(R)-hydroxy-tetradeca-(2E,8Z)-dienoate + H2O → 3(S),6(R)-dihydroxy-tetradec-(8Z)-enoate  (mitochondria)
   Genes: HADHA and EHHADH and ECHS1
   Evidence: PMID 11356170

10. MAR01183, EC 1.1.1.35, 1.1.1.211
   3(S),6(R)-dihydroxy-tetradec-(8Z)-enoate + NAD+ → 3-oxo-6(R)-hydroxy-tetradec-8-cis-enoate + H+ + NADH  (mitochondria)
   Genes: HSD17B10 and HADHA and HADH
   Evidence: PMID 11356170

11. MAR01184, EC 2.3.1.16, 1.1.1.211
   3-oxo-6(R)-hydroxy-tetradec-8-cis-enoate + CoA → 4(R)-hydroxy-dodec-(6Z)-enoate + acetyl-CoA  (mitochondria)
   Genes: HADHA and HADHB and ACAA2
   Evidence: PMID 11356170

12. MAR01221, EC 2.3.1.16, 1.1.1.211
   3-oxo-8(S)-hydroxy-hexadeca-(6E,10Z)-dienoate + CoA ⇌ 6(S)-hydroxy-tetradeca-(4E,8Z)-dienoate + acetyl-CoA  (mitochondria)
   Genes: HADHA and HADHB and ACAA2
   Evidence: PMID 11356170

13. MAR01223, EC 1.3.3.6
   6(S)-hydroxy-tetradeca-(4E,8Z)-dienoate + O2 → 6(S)-hydroxy-tetradeca-(2E,4E,8Z)-trienoate + H2O2  (mitochondria)
   Genes: ACOX3 or ACOX1
   Evidence: PMID 11356170

14. MAR01222, EC 1.3.1.34
   6(S)-hydroxy-tetradeca-(2E,4E,8Z)-trienoate + H+ + NADPH ⇌ 6(S)-hydroxy-tetradeca-(2E,8Z)-dienoate + NADP+  (mitochondria)
   Genes: DECR1 or DECR2
   Evidence: PMID 11356170

15. MAR01224, EC 4.2.1.17
   6(S)-hydroxy-tetradeca-(2E,8Z)-dienoate + H2O → 3(S),6(S)-dihydroxy-tetradec-(8Z)-enoate  (mitochondria)
   Genes: HADHA and EHHADH and ECHS1
   Evidence: PMID 11356170

16. MAR01225, EC 1.1.1.35, 1.1.1.211
   3(S),6(S)-dihydroxy-tetradec-(8Z)-enoate + NAD+ → 3-oxo-6(S)-hydroxy-tetradec-(8Z)-enoate + H+ + NADH  (mitochondria)
   Genes: HSD17B10 and HADHA and HADH
   Evidence: PMID 11356170

17. MAR01226, EC 2.3.1.16, 1.1.1.211
   3-oxo-6(S)-hydroxy-tetradec-(8Z)-enoate + CoA → 4(S)-hydroxy-dodec-(6Z)-enoate + acetyl-CoA  (mitochondria)
   Genes: HADHA and HADHB and ACAA2
   Evidence: PMID 11356170

18. MAR01216, EC 2.3.1.16, 1.1.1.211
   3-oxo-10(S)-hydroxy-octadeca-(6E,8E,12Z)-trienoate + CoA → 8(S)-hydroxy-hexadeca-(4E,6E,10Z)-trienoate + acetyl-CoA  (mitochondria)
   Genes: HADHA and HADHB and ACAA2
   Evidence: PMID 11356170

19. MAR01217, EC 1.3.3.6
   8(S)-hydroxy-hexadeca-(4E,6E,10Z)-trienoate + O2 → 8(S)-hydroxy-hexadeca-(2E,4E,6E,10Z)-tetraenoate + H2O2  (mitochondria)
   Genes: ACOX3 or ACOX1
   Evidence: PMID 11356170

20. MAR01218, EC 1.3.1.34
   8(S)-hydroxy-hexadeca-(2E,4E,6E,10Z)-tetraenoate + H+ + NADPH → 8(S)-hydroxy-hexadeca-(2E,6E,10Z)-trienoate + NADP+  (mitochondria)
   Genes: DECR1 or DECR2
   Evidence: PMID 11356170

21. MAR01219, EC 4.2.1.17
   3(S),8(S)-dihydroxy-(6E,10Z)-hexadecadienoate ⇌ 8(S)-hydroxy-hexadeca-(2E,6E,10Z)-trienoate + H2O  (mitochondria)
   Genes: HADHA and EHHADH and ECHS1
   Evidence: PMID 11356170

22. MAR01220, EC 1.1.1.35, 1.1.1.211
   3(S),8(S)-dihydroxy-(6E,10Z)-hexadecadienoate + NAD+ ⇌ 3-oxo-8(S)-hydroxy-hexadeca-(6E,10Z)-dienoate + H+ + NADH  (mitochondria)
   Genes: HSD17B10 and HADHA and HADH
   Evidence: PMID 11356170